Cardiolipin Biosynthesis CL(i-12:0/i-21:0/i-21:0/i-21:0) (SMP0054255, PW055163)

Organism: Homo sapiens
Category: Disease

Summary:
Cardiolipin (CL) is an important component of the inner mitochondrial membrane where it constitutes about 20% of the total lipid composition. It is essential for the optimal function of numerous enzymes that are involved in mitochondrial energy metabolism. (Wikipedia) Cardiolipin biosynthesis occurs mainly in the mitochondria, but there also exists an alternative synthesis route for CDP-diacylglycerol that takes place in the endoplasmic reticulum. This second route may supplement this pathway. All membrane-localized enzymes are coloured dark green in the image. First, dihydroxyacetone phosphate (or glycerone phosphate) from glycolysis is used by the cytosolic enzyme glycerol-3-phosphate dehydrogenase [NAD(+)] to synthesize sn-glycerol 3-phosphate. Second, the mitochondrial outer membrane enzyme glycerol-3-phosphate acyltransferase esterifies an acyl-group to the sn-1 position of sn-glycerol 3-phosphate to form 1-acyl-sn-glycerol 3-phosphate (lysophosphatidic acid or LPA). Third, the enzyme 1-acyl-sn-glycerol-3-phosphate acyltransferase converts LPA into phosphatidic acid (PA or 1,2-diacyl-sn-glycerol 3-phosphate) by esterifying an acyl-group to the sn-2 position of the glycerol backbone. PA is then transferred to the inner mitochondrial membrane to continue cardiolipin synthesis. Fourth, magnesium-dependent phosphatidate cytidylyltransferase catalyzes the conversion of PA into CDP-diacylglycerol. Fifth, CDP-diacylglycerol--glycerol-3-phosphate 3-phosphatidyltransferase synthesizes phosphatidylglycerophosphate (PGP). Sixth, phosphatidylglycerophosphatase and protein-tyrosine phosphatase dephosphorylates PGP to form phosphatidylglycerol (PG). Last, cardiolipin synthase catalyzes the synthesis of cardiolipin by transferring a phosphatidyl group from a second CDP-diacylglycerol to PG. It requires a divalent metal cation cofactor. Newly synthesized cardiolipins undergo remodeling, a process carried out by the enzyme tafazzin. A mutated tafazzin gene disrupts this post-synthetic remodeling and causes Barth syndrome (BTHS), an X-linked human disease (PMID: 16973164). BTHS patients seem to lack acyl specificity and consequently, many potential cardiolipin species can exist (PMID: 16226238).

Proteins:
Phosphatidate cytidylyltransferase 2 (CDS2, O95674); Cardiolipin synthase (CRLS1, Q9UJA2); CDP-diacylglycerol--glycerol-3-phosphate 3-phosphatidyltransferase, mitochondrial (PGS1, Q32NB8); Glycerol-3-phosphate acyltransferase 1, mitochondrial (GPAM, Q9HCL2); Glycerol-3-phosphate dehydrogenase [NAD(+)], cytoplasmic (GPD1, P21695); Phosphatidylglycerophosphatase and protein-tyrosine phosphatase 1 (PTPMT1, Q8WUK0); 1-acyl-sn-glycerol-3-phosphate acyltransferase epsilon (AGPAT5, Q9NUQ2)

Metabolites:
CDP-DG(i-12:0/i-21:0); CDP-DG(i-21:0/i-21:0); CL(i-12:0/i-21:0/i-21:0/i-21:0); Coenzyme A; Cytidine monophosphate; Cytidine triphosphate; Dihydroxyacetone phosphate; Glycerol 3-phosphate; Hydrogen Ion; Isododecanoyl-CoA; Isoheneicosanoyl-CoA; LPA(i-12:0/0:0); NAD; NADH; PA(i-12:0/i-21:0); PG(i-12:0/i-21:0); PGP(i-12:0/i-21:0); Phosphate; Pyrophosphate; Water

Reactions:
1. NADH + Dihydroxyacetone phosphate + Hydrogen Ion => NAD + Glycerol 3-phosphate; enzyme: Glycerol-3-phosphate dehydrogenase [NAD(+)], cytoplasmic (GPD1)
2. Isododecanoyl-CoA + Glycerol 3-phosphate => Coenzyme A + LPA(i-12:0/0:0); enzyme: Glycerol-3-phosphate acyltransferase 1, mitochondrial (GPAM)
3. LPA(i-12:0/0:0) + Isoheneicosanoyl-CoA => Coenzyme A + PA(i-12:0/i-21:0); enzyme: 1-acyl-sn-glycerol-3-phosphate acyltransferase epsilon (AGPAT5)
4. Cytidine triphosphate + PA(i-12:0/i-21:0) => CDP-DG(i-12:0/i-21:0) + Pyrophosphate; enzyme: Phosphatidate cytidylyltransferase 2 (CDS2); EC 2.7.7.41
5. CDP-DG(i-12:0/i-21:0) + Glycerol 3-phosphate => Cytidine monophosphate + PGP(i-12:0/i-21:0); enzyme: CDP-diacylglycerol--glycerol-3-phosphate 3-phosphatidyltransferase, mitochondrial (PGS1); EC 2.7.8.5
6. Water + PGP(i-12:0/i-21:0) => Phosphate + PG(i-12:0/i-21:0); enzyme: Phosphatidylglycerophosphatase and protein-tyrosine phosphatase 1 (PTPMT1)
7. CDP-DG(i-21:0/i-21:0) + PG(i-12:0/i-21:0) => Cytidine monophosphate + CL(i-12:0/i-21:0/i-21:0/i-21:0); enzyme: Cardiolipin synthase (CRLS1)

Linked pathways:
Glycolysis via Dihydroxyacetone phosphate

References:
PMID 16678169, PMID 21173190, PMID 22409430, PMID 18238778, PMID 16460752, PMID 24549054, PMID 7772607, PMID 14702039, PMID 17974005